Transport in an organism or community that the file does not name (part 2 of 4)
Subsystem of model_updatedBiggDatabase (BioSystemsUM/bit-analysis), a genome-scale metabolic model of an organism or community that the file does not name. It holds 652 reactions and 38 genes.
The model file names no subsystems; reactions are grouped by the subsystem or pathway that their identifiers have in BiGG, VMH, KEGG or MetaCyc, so a group may be only a fragment of its pathway.

182. fe2 p+h p→fe2 c+h c
   fe2 p Fe2+ mitochondria [periplasm] + h p H+ [periplasm] -> h c H+ [cytosol] + fe2 c Fe2+ mitochondria [cytosol]
   Genes: WP_014621387

183. ala B p+h p→ala B c+h c
   ala B p Beta-Alanine [periplasm] + h p H+ [periplasm] -> ala B c Beta-Alanine [cytosol] + h c H+ [cytosol]
   Genes: WP_011680847 or WP_014608109 or WP_002951311

184. thym c+h p→h c+thym p
   thym c Thymine C5H6N2O2 [cytosol] + h p H+ [periplasm] -> h c H+ [cytosol] + thym p Thymine C5H6N2O2 [periplasm]

185. atp c+h2o c+buts e→adp c+h c+pi c+buts c
   buts e Butanesulfonate C4H9O3S [extracellular space] + atp c ATP C10H12N5O13P3 [cytosol] + h2o c H2O H2O [cytosol] -> pi c Phosphate [cytosol] + adp c ADP C10H12N5O10P2 [cytosol] + h c H+ [cytosol] + buts c Butanesulfonate C4H9O3S [cytosol]

186. urea p⇌urea c
   urea p Urea CH4N2O [periplasm] <-> urea c Urea CH4N2O [cytosol]
   Genes: WP_002951781

187. urea e⇌urea c
   urea e Urea CH4N2O [extracellular space] <-> urea c Urea CH4N2O [cytosol]

188. h e+ser D e→h c+ser D c
   h e H+ [extracellular space] + ser D e D-Serine [extracellular space] -> h c H+ [cytosol] + ser D c D-Serine [cytosol]

189. atp c+h2o c+ala L his L e→adp c+h c+pi c+ala L his L c
   ala L his L e Ala His C9H14N4O3 [extracellular space] + atp c ATP C10H12N5O13P3 [cytosol] + h2o c H2O H2O [cytosol] -> pi c Phosphate [cytosol] + adp c ADP C10H12N5O10P2 [cytosol] + h c H+ [cytosol] + ala L his L c Ala His C9H14N4O3 [cytosol]

190. atp c+h2o c+pgp140 c→adp c+h c+pi c+pgp140 p
   pgp140 c Phosphatidylglycerophosphate (ditetradecanoyl, n-C14:0) [cytosol] + atp c ATP C10H12N5O13P3 [cytosol] + h2o c H2O H2O [cytosol] -> pi c Phosphate [cytosol] + adp c ADP C10H12N5O10P2 [cytosol] + h c H+ [cytosol] + pgp140 p Phosphatidylglycerophosphate (ditetradecanoyl, n-C14:0) [periplasm]
   Genes: WP_014621430 or WP_014608084 or WP_011225561 or WP_014621923 or WP_014621922 or WP_014621319 or WP_011681019 or WP_002948640

191. 3gmp_e⇌
   3gmp e Guanosine 3 phosphate C10H12N5O8P [extracellular space] -> 3gmp_e_Guanosine 3 phosphate C10H12N5O8P_C10H12N5O8P [outside]

192. fe3dhbzs3_e⇌
   fe3dhbzs3 e 2-3-dihydroxybenzoylserine trimer-Fe-III [extracellular space] -> fe3dhbzs3_e_2-3-dihydroxybenzoylserine trimer-Fe-III_C30FeH29N3O16 [outside]

193. ribflv_e⇌
   ribflv e Riboflavin C17H20N4O6 [extracellular space] <-> ribflv_e_Riboflavin C17H20N4O6_C17H20N4O6 [outside]

194. sula_e⇌
   sula e Sulfoacetate C2H2O5S [extracellular space] -> sula_e_Sulfoacetate C2H2O5S_C2H2O5S [outside]

195. lipt_e⇌
   lipt e Lipoate C8H13O2S2 [extracellular space] -> lipt_e_Lipoate C8H13O2S2_C8H13O2S2 [outside]

196. atp c+h2o c+pgp120 c→adp c+h c+pi c+pgp120 p
   pgp120 c Phosphatidylglycerophosphate (didodecanoyl, n-C12:0) [cytosol] + atp c ATP C10H12N5O13P3 [cytosol] + h2o c H2O H2O [cytosol] -> pi c Phosphate [cytosol] + adp c ADP C10H12N5O10P2 [cytosol] + h c H+ [cytosol] + pgp120 p Phosphatidylglycerophosphate (didodecanoyl, n-C12:0) [periplasm]
   Genes: WP_014621430 or WP_014608084 or WP_011225561 or WP_014621923 or WP_014621922 or WP_014621319 or WP_011681019 or WP_002948640

197. nac e⇌nac c
   nac e Nicotinate [extracellular space] <-> nac c Nicotinate [cytosol]

198. atp c+h2o c+metsox R L p→adp c+h c+metsox R L c+pi c
   metsox R L p L-methionine-R-sulfoxide [periplasm] + atp c ATP C10H12N5O13P3 [cytosol] + h2o c H2O H2O [cytosol] -> pi c Phosphate [cytosol] + adp c ADP C10H12N5O10P2 [cytosol] + h c H+ [cytosol] + metsox R L c L-methionine-R-sulfoxide [cytosol]

199. atp c+h2o c+gly met L e→adp c+h c+pi c+gly met L c
   gly met L e Gly Met C7H14N2O3S [extracellular space] + atp c ATP C10H12N5O13P3 [cytosol] + h2o c H2O H2O [cytosol] -> pi c Phosphate [cytosol] + adp c ADP C10H12N5O10P2 [cytosol] + h c H+ [cytosol] + gly met L c Gly Met C7H14N2O3S [cytosol]

200. atp c+h2o c+fecrm p→adp c+fecrm c+h c+pi c, EC 3.6.3.34
   fecrm p Ferrichrome [periplasm] + atp c ATP C10H12N5O13P3 [cytosol] + h2o c H2O H2O [cytosol] -> pi c Phosphate [cytosol] + adp c ADP C10H12N5O10P2 [cytosol] + h c H+ [cytosol] + fecrm c Ferrichrome [cytosol]

201. h e+pala e→h c+pala c
   h e H+ [extracellular space] + pala e Palatinose C12H22O11 [extracellular space] -> h c H+ [cytosol] + pala c Palatinose C12H22O11 [cytosol]

202. atp c+h2o c+mn2 e→adp c+h c+mn2 c+pi c, EC 3.6.3.35
   mn2 e Manganese [extracellular space] + atp c ATP C10H12N5O13P3 [cytosol] + h2o c H2O H2O [cytosol] -> pi c Phosphate [cytosol] + adp c ADP C10H12N5O10P2 [cytosol] + h c H+ [cytosol] + mn2 c Manganese [cytosol]

203. atp c+h2o c+met L p→adp c+h c+met L c+pi c
   atp c ATP C10H12N5O13P3 [cytosol] + h2o c H2O H2O [cytosol] + met L p L-Methionine [periplasm] -> pi c Phosphate [cytosol] + adp c ADP C10H12N5O10P2 [cytosol] + h c H+ [cytosol] + met L c L-Methionine [cytosol]

204. met L c+h e→h c+met L e
   h e H+ [extracellular space] + met L c L-Methionine [cytosol] -> h c H+ [cytosol] + met L e L-Methionine [extracellular space]

205. atp c+h2o c+met L e→adp c+h c+met L c+pi c
   met L e L-Methionine [extracellular space] + atp c ATP C10H12N5O13P3 [cytosol] + h2o c H2O H2O [cytosol] -> pi c Phosphate [cytosol] + adp c ADP C10H12N5O10P2 [cytosol] + h c H+ [cytosol] + met L c L-Methionine [cytosol]

206. glyc c⇌glyc p
   glyc c Glycerol [cytosol] <-> glyc p Glycerol [periplasm]
   Genes: WP_002951781

207. gthrd_e⇌
   gthrd e Reduced glutathione [extracellular space] -> gthrd_e_Reduced glutathione_C10H16N3O6S [outside]

208. atp c+h2o c+arab L p→adp c+arab L c+h c+pi c, EC 3.6.3.17
   arab L p L-Arabinose [periplasm] + atp c ATP C10H12N5O13P3 [cytosol] + h2o c H2O H2O [cytosol] -> pi c Phosphate [cytosol] + adp c ADP C10H12N5O10P2 [cytosol] + h c H+ [cytosol] + arab L c L-Arabinose [cytosol]

209. atp c+h2o c+LalaDgluMdapDala p→LalaDgluMdapDala c+adp c+h c+pi c
   LalaDgluMdapDala p L-alanine-D-glutamate-meso-2,6-diaminoheptanedioate-D-alanine [periplasm] + atp c ATP C10H12N5O13P3 [cytosol] + h2o c H2O H2O [cytosol] -> pi c Phosphate [cytosol] + adp c ADP C10H12N5O10P2 [cytosol] + h c H+ [cytosol] + LalaDgluMdapDala c L-alanine-D-glutamate-meso-2,6-diaminoheptanedioate-D-alanine [cytosol]

210. atp c+h2o c+acolipa p→adp c+h c+pi c+acolipa e
   acolipa p 4-Amino-4-deoxy-L-arabinose modified core oligosaccharide lipid A [periplasm] + atp c ATP C10H12N5O13P3 [cytosol] + h2o c H2O H2O [cytosol] -> pi c Phosphate [cytosol] + adp c ADP C10H12N5O10P2 [cytosol] + h c H+ [cytosol] + acolipa e 4-Amino-4-deoxy-L-arabinose modified core oligosaccharide lipid A [extracellular space]

211. acolipa_e⇌
   acolipa e 4-Amino-4-deoxy-L-arabinose modified core oligosaccharide lipid A [extracellular space] -> acolipa_e_4-Amino-4-deoxy-L-arabinose modified core oligosaccharide lipid A_C181H314N3O103P4 [outside]

212. dmso_e⇌
   dmso e Dimethyl sulfoxide [extracellular space] -> dmso_e_Dimethyl sulfoxide_C2H6OS [outside]

213. atp c+h2o c+g3pi p→adp c+g3pi c+h c+pi c
   atp c ATP C10H12N5O13P3 [cytosol] + h2o c H2O H2O [cytosol] + g3pi p Sn-Glycero-3-phospho-1-inositol [periplasm] -> pi c Phosphate [cytosol] + adp c ADP C10H12N5O10P2 [cytosol] + h c H+ [cytosol] + g3pi c Sn-Glycero-3-phospho-1-inositol [cytosol]

214. tartr L p⇌tartr L c
   tartr L p L-tartrate [periplasm] <-> tartr L c L-tartrate [cytosol]

215. 3ump_e⇌
   3ump e 3 UMP C9H11N2O9P [extracellular space] -> 3ump_e_3 UMP C9H11N2O9P_C9H11N2O9P [outside]

216. L alagly e⇌
   L alagly e L alanylglycine C5H10N2O3 [extracellular space] -> L_alagly_e_L alanylglycine C5H10N2O3_C5H10N2O3 [outside]

217. atp c+h2o c+cbi p→adp c+cbi c+h c+pi c, EC 3.6.3.33
   cbi p Cobinamide [periplasm] + atp c ATP C10H12N5O13P3 [cytosol] + h2o c H2O H2O [cytosol] -> pi c Phosphate [cytosol] + adp c ADP C10H12N5O10P2 [cytosol] + h c H+ [cytosol] + cbi c Cobinamide [cytosol]

218. atp c+h2o c+gly pro L e→adp c+h c+pi c+gly pro L c
   gly pro L e Gly pro L C7H12N2O3 [extracellular space] + atp c ATP C10H12N5O13P3 [cytosol] + h2o c H2O H2O [cytosol] -> pi c Phosphate [cytosol] + adp c ADP C10H12N5O10P2 [cytosol] + h c H+ [cytosol] + gly pro L c Gly pro L C7H12N2O3 [cytosol]

219. istnt_e⇌
   istnt e Isethionate C2H5O4S [extracellular space] -> istnt_e_Isethionate C2H5O4S_C2H5O4S [outside]

220. atp c+h2o c+gly asn L e→adp c+h c+pi c+gly asn L c
   gly asn L e Gly asn L C6H11N3O4 [extracellular space] + atp c ATP C10H12N5O13P3 [cytosol] + h2o c H2O H2O [cytosol] -> pi c Phosphate [cytosol] + gly asn L c Gly asn L C6H11N3O4 [cytosol] + adp c ADP C10H12N5O10P2 [cytosol] + h c H+ [cytosol]

221. thiog_e⇌
   thiog e Thioglycolate C2H3O2S [extracellular space] -> thiog_e_Thioglycolate C2H3O2S_C2H3O2S [outside]

222. atp c+h2o c+gal p→adp c+gal c+h c+pi c, EC 3.6.3.17
   gal p D-Galactose [periplasm] + atp c ATP C10H12N5O13P3 [cytosol] + h2o c H2O H2O [cytosol] -> pi c Phosphate [cytosol] + adp c ADP C10H12N5O10P2 [cytosol] + h c H+ [cytosol] + gal c D-Galactose [cytosol]

223. metox_e⇌
   metox e L Methionine S oxide C5H11NO3S [extracellular space] -> metox_e_L Methionine S oxide C5H11NO3S_C5H11NO3S [outside]

224. asp L e+h e→asp L c+h c
   h e H+ [extracellular space] + asp L e L-Aspartate [extracellular space] -> h c H+ [cytosol] + asp L c L-Aspartate [cytosol]

225. glyc3p_e⇌
   glyc3p e Glycerol 3-phosphate [extracellular space] -> glyc3p_e_Glycerol 3-phosphate_C3H7O6P [outside]

226. 12dgr140 p→12dgr140 c
   12dgr140 p 1,2-Diacyl-sn-glycerol (ditetradecanoyl, n-C14:0) [periplasm] -> 12dgr140 c 1,2-Diacyl-sn-glycerol (ditetradecanoyl, n-C14:0) [cytosol]

227. arbt_e⇌
   arbt e Arbutin C12H16O7 [extracellular space] -> arbt_e_Arbutin C12H16O7_C12H16O7 [outside]

228. djenk_e⇌
   djenk e Djenkolate C7H14N2O4S2 [extracellular space] -> djenk_e_Djenkolate C7H14N2O4S2_C7H14N2O4S2 [outside]

229. starch_e⇌
   starch e Starch C12H20O10 [extracellular space] -> starch_e_Starch C12H20O10_C12H20O10 [outside]

230. minohp e→minohp p
   minohp e Myo-Inositol hexakisphosphate [extracellular space] -> minohp p Myo-Inositol hexakisphosphate [periplasm]

231. 12dgr180 p→12dgr180 c
   12dgr180 p 1,2-Diacyl-sn-glycerol (dioctadecanoyl, n-C18:0) [periplasm] -> 12dgr180 c 1,2-Diacyl-sn-glycerol (dioctadecanoyl, n-C18:0) [cytosol]

232. atp c+h2o c+ala L gln L e→adp c+h c+pi c+ala L gln L c
   ala L gln L e Ala Gln C8H15N3O4 [extracellular space] + atp c ATP C10H12N5O13P3 [cytosol] + h2o c H2O H2O [cytosol] -> pi c Phosphate [cytosol] + adp c ADP C10H12N5O10P2 [cytosol] + h c H+ [cytosol] + ala L gln L c Ala Gln C8H15N3O4 [cytosol]

233. atp c+h2o c+fe2 p→adp c+fe2 c+h c+pi c
   fe2 p Fe2+ mitochondria [periplasm] + atp c ATP C10H12N5O13P3 [cytosol] + h2o c H2O H2O [cytosol] -> pi c Phosphate [cytosol] + adp c ADP C10H12N5O10P2 [cytosol] + h c H+ [cytosol] + fe2 c Fe2+ mitochondria [cytosol]
   Genes: WP_014621347

234. atp c+h2o c+g3pe p→adp c+g3pe c+h c+pi c
   atp c ATP C10H12N5O13P3 [cytosol] + h2o c H2O H2O [cytosol] + g3pe p Sn-Glycero-3-phosphoethanolamine [periplasm] -> pi c Phosphate [cytosol] + adp c ADP C10H12N5O10P2 [cytosol] + h c H+ [cytosol] + g3pe c Sn-Glycero-3-phosphoethanolamine [cytosol]

235. halipa_e⇌
   halipa e Hepta-acylated KDO(2)-lipid (A) [extracellular space] -> halipa_e_Hepta-acylated KDO(2)-lipid (A)_C126H226N2O40P2 [outside]

236. atp c+h2o c+malthx p→adp c+h c+malthx c+pi c
   malthx p Maltohexaose [periplasm] + atp c ATP C10H12N5O13P3 [cytosol] + h2o c H2O H2O [cytosol] -> pi c Phosphate [cytosol] + adp c ADP C10H12N5O10P2 [cytosol] + h c H+ [cytosol] + malthx c Maltohexaose [cytosol]

237. h e+2pg e→2pg c+h c
   h e H+ [extracellular space] + 2pg e D-Glycerate 2-phosphate [extracellular space] -> h c H+ [cytosol] + 2pg c D-Glycerate 2-phosphate [cytosol]

238. ppa_e⇌
   ppa e Propionate (n-C3:0) [extracellular space] -> ppa_e_Propionate (n-C3:0)_C3H5O2 [outside]

239. glyc2p_e⇌
   glyc2p e Glycerol 2-phosphate [extracellular space] -> glyc2p_e_Glycerol 2-phosphate_C3H7O6P [outside]

240. atp c+h2o c+cys D p→adp c+cys D c+h c+pi c
   cys D p D-Cysteine [periplasm] + atp c ATP C10H12N5O13P3 [cytosol] + h2o c H2O H2O [cytosol] -> pi c Phosphate [cytosol] + adp c ADP C10H12N5O10P2 [cytosol] + h c H+ [cytosol] + cys D c D-Cysteine [cytosol]

241. h e+mn2 e→h c+mn2 c
   h e H+ [extracellular space] + mn2 e Manganese [extracellular space] -> h c H+ [cytosol] + mn2 c Manganese [cytosol]
   Genes: WP_014621387

242. kokdolipidA_e⇌
   kokdolipidA e KO-KDO-LIPID A [extracellular space] -> kokdolipidA_e_KO-KDO-LIPID A_C110H196N2O40P2 [outside]

243. atp c+h2o c+pg161 c→adp c+h c+pi c+pg161 p
   pg161 c Phosphatidylglycerol (dihexadec-9-enoyl, n-C16:1) [cytosol] + atp c ATP C10H12N5O13P3 [cytosol] + h2o c H2O H2O [cytosol] -> pi c Phosphate [cytosol] + adp c ADP C10H12N5O10P2 [cytosol] + pg161 p Phosphatidylglycerol (dihexadec-9-enoyl, n-C16:1) [periplasm] + h c H+ [cytosol]
   Genes: WP_014621430 or WP_014608084 or WP_011225561 or WP_014621923 or WP_014621922 or WP_014621319 or WP_011681019 or WP_002948640

244. atp c+h2o c+rib D p→adp c+h c+pi c+rib D c, EC 3.6.3.17
   rib D p D-Ribose [periplasm] + atp c ATP C10H12N5O13P3 [cytosol] + h2o c H2O H2O [cytosol] -> pi c Phosphate [cytosol] + adp c ADP C10H12N5O10P2 [cytosol] + h c H+ [cytosol] + rib D c D-Ribose [cytosol]

245. atp c+h2o c+rib D c→adp c+h c+pi c+rib D e
   rib D c D-Ribose [cytosol] + atp c ATP C10H12N5O13P3 [cytosol] + h2o c H2O H2O [cytosol] -> pi c Phosphate [cytosol] + adp c ADP C10H12N5O10P2 [cytosol] + h c H+ [cytosol] + rib D e D-Ribose [extracellular space]

246. atp c+h2o c+rib D e→adp c+h c+pi c+rib D c, EC 3.6.3.17
   rib D e D-Ribose [extracellular space] + atp c ATP C10H12N5O13P3 [cytosol] + h2o c H2O H2O [cytosol] -> pi c Phosphate [cytosol] + adp c ADP C10H12N5O10P2 [cytosol] + h c H+ [cytosol] + rib D c D-Ribose [cytosol]

247. sucr_e⇌
   sucr e Sucrose C12H22O11 [extracellular space] -> sucr_e_Sucrose C12H22O11_C12H22O11 [outside]

248. h e+ribflv e→h c+ribflv c
   h e H+ [extracellular space] + ribflv e Riboflavin C17H20N4O6 [extracellular space] -> h c H+ [cytosol] + ribflv c Riboflavin C17H20N4O6 [cytosol]

249. 2pg_e⇌
   2pg e D-Glycerate 2-phosphate [extracellular space] -> 2pg_e_D-Glycerate 2-phosphate_C3H4O7P [outside]

250. h2o e⇌h2o c
   h2o e H2O H2O [extracellular space] <-> h2o c H2O H2O [cytosol]

251. gly p+na1 p→gly c+na1 c
   gly p Glycine [periplasm] + na1 p Sodium [periplasm] -> na1 c Sodium [cytosol] + gly c Glycine [cytosol]
   Genes: WP_014621564

252. raffin_e⇌
   raffin e Raffinose C18H32O16 [extracellular space] -> raffin_e_Raffinose C18H32O16_C18H32O16 [outside]

253. n2o_e⇌
   n2o e Nitrous oxide [extracellular space] -> n2o_e_Nitrous oxide_N2O [outside]

254. atp c+h2o c+hg2 c→adp c+h c+pi c+hg2 p
   atp c ATP C10H12N5O13P3 [cytosol] + h2o c H2O H2O [cytosol] + hg2 c Mercury charged 2 Hg [cytosol] -> pi c Phosphate [cytosol] + adp c ADP C10H12N5O10P2 [cytosol] + h c H+ [cytosol] + hg2 p Mercury charged 2 Hg [periplasm]
   Genes: WP_014621884

255. atp c+h2o c+cpgn p→adp c+cpgn c+h c+pi c
   cpgn p Coprogen [periplasm] + atp c ATP C10H12N5O13P3 [cytosol] + h2o c H2O H2O [cytosol] -> pi c Phosphate [cytosol] + adp c ADP C10H12N5O10P2 [cytosol] + h c H+ [cytosol] + cpgn c Coprogen [cytosol]

256. 6apa_e⇌
   6apa e 6 Aminopenicillanic acid C8H12N2O3S [extracellular space] -> 6apa_e_6 Aminopenicillanic acid C8H12N2O3S_C8H12N2O3S [outside]

257. atp c+h2o c+pa120 c→adp c+h c+pi c+pa120 p
   pa120 c 1,2-didodecanoyl-sn-glycerol 3-phosphate [cytosol] + atp c ATP C10H12N5O13P3 [cytosol] + h2o c H2O H2O [cytosol] -> pi c Phosphate [cytosol] + adp c ADP C10H12N5O10P2 [cytosol] + h c H+ [cytosol] + pa120 p 1,2-didodecanoyl-sn-glycerol 3-phosphate [periplasm]
   Genes: WP_014621430 or WP_014608084 or WP_011225561 or WP_014621923 or WP_014621922 or WP_014621319 or WP_011681019 or WP_002948640

258. cgly e+h e→cgly c+h c
   h e H+ [extracellular space] + cgly e Cys Gly C5H10N2O3S [extracellular space] -> h c H+ [cytosol] + cgly c Cys Gly C5H10N2O3S [cytosol]

259. atp c+h2o c+ferrich e→adp c+h c+pi c+ferrich c
   ferrich_e_Ferrichrome C24H38FeN9O11 [extracellular space] + atp c ATP C10H12N5O13P3 [cytosol] + h2o c H2O H2O [cytosol] -> pi c Phosphate [cytosol] + adp c ADP C10H12N5O10P2 [cytosol] + h c H+ [cytosol] + ferrich_c_Ferrichrome C24H38FeN9O11 [cytosol]

260. hxa_e⇌
   hxa e Hexanoate (n-C6:0) [extracellular space] -> hxa_e_Hexanoate (n-C6:0)_C6H11O2 [outside]

261. feoxam_e⇌
   feoxam e Generic ferrioxamine-Fe-III [extracellular space] -> feoxam_e_Generic ferrioxamine-Fe-III_C25H46FeN6O8 [outside]

262. atp c+h2o c+feoxam p→adp c+feoxam c+h c+pi c
   feoxam p Generic ferrioxamine-Fe-III [periplasm] + atp c ATP C10H12N5O13P3 [cytosol] + h2o c H2O H2O [cytosol] -> pi c Phosphate [cytosol] + adp c ADP C10H12N5O10P2 [cytosol] + h c H+ [cytosol] + feoxam c Generic ferrioxamine-Fe-III [cytosol]

263. 4hba_c⇌
   4hba c 4-Hydroxy-benzyl alcohol [cytosol] -> 4hba_c_4-Hydroxy-benzyl alcohol_C7H8O2 [outside]

264. eths_e⇌
   eths e Ethanesulfonate C2H5O3S [extracellular space] -> eths_e_Ethanesulfonate C2H5O3S_C2H5O3S [outside]

265. feroxB p⇌feroxB c
   feroxB p Ferrioxamine-B [periplasm] <-> feroxB c Ferrioxamine-B [cytosol]

266. atp c+cu2 c+h2o c→adp c+h c+pi c+cu2 e, EC 3.6.3.4
   cu2 c Copper [cytosol] + atp c ATP C10H12N5O13P3 [cytosol] + h2o c H2O H2O [cytosol] -> pi c Phosphate [cytosol] + adp c ADP C10H12N5O10P2 [cytosol] + h c H+ [cytosol] + cu2 e Copper [extracellular space]
   Genes: WP_014621884

267. gly asp L e⇌
   gly asp L e Gly asp L C6H9N2O5 [extracellular space] -> gly_asp__L_e_Gly asp L C6H9N2O5_C6H9N2O5 [outside]

268. atp c+h2o c+g3ps p→adp c+g3ps c+h c+pi c
   g3ps p Glycerophosphoserine [periplasm] + atp c ATP C10H12N5O13P3 [cytosol] + h2o c H2O H2O [cytosol] -> pi c Phosphate [cytosol] + adp c ADP C10H12N5O10P2 [cytosol] + g3ps c Glycerophosphoserine [cytosol] + h c H+ [cytosol]

269. atp c+cu c+h2o c→adp c+h c+pi c+cu p, EC 3.6.3.54
   cu c Cu+ [cytosol] + atp c ATP C10H12N5O13P3 [cytosol] + h2o c H2O H2O [cytosol] -> pi c Phosphate [cytosol] + adp c ADP C10H12N5O10P2 [cytosol] + h c H+ [cytosol] + cu p Cu+ [periplasm]
   Genes: WP_014621884

270. chitob e→chitob p
   chitob e Chitobiose C16H28N2O11 [extracellular space] -> chitob p Chitobiose C16H28N2O11 [periplasm]

271. h2s_e⇌
   h2s e Hydrogen sulfide [extracellular space] -> h2s_e_Hydrogen sulfide_H2S [outside]

272. acgal1p_e⇌
   acgal1p e N-Acetyl-D-galactosamine 1-phosphate [extracellular space] -> acgal1p_e_N-Acetyl-D-galactosamine 1-phosphate_C8H14NO9P [outside]

273. atp c+h2o c+pg141 c→adp c+h c+pi c+pg141 p
   pg141 c Phosphatidylglycerol (ditetradec-7-enoyl, n-C14:1) [cytosol] + atp c ATP C10H12N5O13P3 [cytosol] + h2o c H2O H2O [cytosol] -> pi c Phosphate [cytosol] + adp c ADP C10H12N5O10P2 [cytosol] + h c H+ [cytosol] + pg141 p Phosphatidylglycerol (ditetradec-7-enoyl, n-C14:1) [periplasm]
   Genes: WP_014621430 or WP_014608084 or WP_011225561 or WP_014621923 or WP_014621922 or WP_014621319 or WP_011681019 or WP_002948640

274. nmn_e⇌
   nmn e NMN C11H14N2O8P [extracellular space] -> nmn_e_NMN C11H14N2O8P_C11H14N2O8P [outside]

275. dextrin_e⇌
   dextrin e Dextrin C12H20O10 [extracellular space] -> dextrin_e_Dextrin C12H20O10_C12H20O10 [outside]

276. h2o c+nmn p→h c+ncam c+r5p c, EC 3.2.2.14
   nmn p NMN C11H14N2O8P [periplasm] + h2o c H2O H2O [cytosol] -> ncam c Nicotinamide [cytosol] + r5p c Alpha-D-Ribose 5-phosphate [cytosol] + h c H+ [cytosol]

277. lanth_e⇌
   lanth e Lanthionine C6H12N2O4S [extracellular space] -> lanth_e_Lanthionine C6H12N2O4S_C6H12N2O4S [outside]

278. atp c+h2o c+progly p→adp c+h c+pi c+progly c
   progly p L-Prolinylglycine [periplasm] + atp c ATP C10H12N5O13P3 [cytosol] + h2o c H2O H2O [cytosol] -> pi c Phosphate [cytosol] + adp c ADP C10H12N5O10P2 [cytosol] + h c H+ [cytosol] + progly c L-Prolinylglycine [cytosol]

279. gal1p_e⇌
   gal1p e Alpha-D-Galactose 1-phosphate [extracellular space] -> gal1p_e_Alpha-D-Galactose 1-phosphate_C6H11O9P [outside]

280. atp c+h2o c+pgp160 c→adp c+h c+pi c+pgp160 p
   pgp160 c Phosphatidylglycerophosphate (dihexadecanoyl, n-C16:0) [cytosol] + atp c ATP C10H12N5O13P3 [cytosol] + h2o c H2O H2O [cytosol] -> pi c Phosphate [cytosol] + adp c ADP C10H12N5O10P2 [cytosol] + h c H+ [cytosol] + pgp160 p Phosphatidylglycerophosphate (dihexadecanoyl, n-C16:0) [periplasm]
   Genes: WP_014621430 or WP_014608084 or WP_011225561 or WP_014621923 or WP_014621922 or WP_014621319 or WP_011681019 or WP_002948640

281. chols_e⇌
   chols e Choline sulfate [extracellular space] -> chols_e_Choline sulfate_C5H13NO4S [outside]

282. hdca_e⇌
   hdca e Hexadecanoate (n-C16:0) [extracellular space] -> hdca_e_Hexadecanoate (n-C16:0)_C16H31O2 [outside] Closed in the default model.

283. atp c+h2o c+pgp180 c→adp c+h c+pi c+pgp180 p
   pgp180 c Phosphatidylglycerophosphate (dioctadecanoyl, n-C18:0) [cytosol] + atp c ATP C10H12N5O13P3 [cytosol] + h2o c H2O H2O [cytosol] -> pi c Phosphate [cytosol] + adp c ADP C10H12N5O10P2 [cytosol] + h c H+ [cytosol] + pgp180 p Phosphatidylglycerophosphate (dioctadecanoyl, n-C18:0) [periplasm]
   Genes: WP_014621430 or WP_014608084 or WP_011225561 or WP_014621923 or WP_014621922 or WP_014621319 or WP_011681019 or WP_002948640

284. atp c+h2o c+sula e→adp c+h c+pi c+sula c
   sula e Sulfoacetate C2H2O5S [extracellular space] + atp c ATP C10H12N5O13P3 [cytosol] + h2o c H2O H2O [cytosol] -> pi c Phosphate [cytosol] + adp c ADP C10H12N5O10P2 [cytosol] + h c H+ [cytosol] + sula c Sulfoacetate C2H2O5S [cytosol]

285. atp c+cd2 c+h2o c→adp c+h c+pi c+cd2 e, EC 3.6.3.3, 3.6.3.46
   cd2 c Cadmium [cytosol] + atp c ATP C10H12N5O13P3 [cytosol] + h2o c H2O H2O [cytosol] -> pi c Phosphate [cytosol] + adp c ADP C10H12N5O10P2 [cytosol] + h c H+ [cytosol] + cd2 e Cadmium [extracellular space]
   Genes: WP_014621884

286. tmp_e⇌
   tmp e Trimetaphosphate P3O9 [extracellular space] -> tmp_e_Trimetaphosphate P3O9_P3O9 [outside]

287. glyb e⇌glyb p
   glyb e Glycine betaine [extracellular space] <-> glyb p Glycine betaine [periplasm]

288. atp c+h2o c+glyb p→adp c+glyb c+h c+pi c
   glyb p Glycine betaine [periplasm] + atp c ATP C10H12N5O13P3 [cytosol] + h2o c H2O H2O [cytosol] -> pi c Phosphate [cytosol] + adp c ADP C10H12N5O10P2 [cytosol] + h c H+ [cytosol] + glyb c Glycine betaine [cytosol]

289. 12dgr120 p→12dgr120 c
   12dgr120 p 1,2-Diacyl-sn-glycerol (didodecanoyl, n-C12:0) [periplasm] -> 12dgr120 c 1,2-Diacyl-sn-glycerol (didodecanoyl, n-C12:0) [cytosol]

290. h2o2_e⇌
   h2o2_e_Hydrogen peroxide_H2O2 [outside] -> h2o2 e Hydrogen peroxide [extracellular space]

291. atp c+h2o c+au c→adp c+h c+pi c+au p
   au c Gold-Au [cytosol] + atp c ATP C10H12N5O13P3 [cytosol] + h2o c H2O H2O [cytosol] -> pi c Phosphate [cytosol] + adp c ADP C10H12N5O10P2 [cytosol] + h c H+ [cytosol] + au p Gold-Au [periplasm]
   Genes: WP_014621472 or WP_014621884

292. atp c+h2o c+enlipa p→adp c+h c+pi c+enlipa e
   enlipa p Phosphoethanolamine KDO(2)-lipid (A) [periplasm] + atp c ATP C10H12N5O13P3 [cytosol] + h2o c H2O H2O [cytosol] -> pi c Phosphate [cytosol] + adp c ADP C10H12N5O10P2 [cytosol] + h c H+ [cytosol] + enlipa e Phosphoethanolamine KDO(2)-lipid (A) [extracellular space]

293. enlipa_e⇌
   enlipa e Phosphoethanolamine KDO(2)-lipid (A) [extracellular space] -> enlipa_e_Phosphoethanolamine KDO(2)-lipid (A)_C112H202N3O42P3 [outside]

294. atp c+h2o c+all D p→adp c+all D c+h c+pi c
   all D p D-Allose [periplasm] + atp c ATP C10H12N5O13P3 [cytosol] + h2o c H2O H2O [cytosol] -> pi c Phosphate [cytosol] + adp c ADP C10H12N5O10P2 [cytosol] + h c H+ [cytosol] + all D c D-Allose [cytosol]

295. atp c+h2o c+g3pc p→adp c+g3pc c+h c+pi c
   g3pc p Sn-Glycero-3-phosphocholine [periplasm] + atp c ATP C10H12N5O13P3 [cytosol] + h2o c H2O H2O [cytosol] -> pi c Phosphate [cytosol] + adp c ADP C10H12N5O10P2 [cytosol] + h c H+ [cytosol] + g3pc c Sn-Glycero-3-phosphocholine [cytosol]

296. ala L gln L e⇌
   ala L gln L e Ala Gln C8H15N3O4 [extracellular space] -> ala_L_gln__L_e_Ala Gln C8H15N3O4_C8H15N3O4 [outside]

297. 14.0ps140 c+76.0ps160 c+4.0ps161 c+2.0ps180 c+3.0ps181 c⇌2.0ps2 ST p
   76 ps160 c Phosphatidylserine (dihexadecanoyl, n-C16:0) [cytosol] + 3 ps181 c Phosphatidylserine (dioctadec-11-enoyl, n-C18:1) [cytosol] + 4 ps161 c Phosphatidylserine (dihexadec-9-enoyl, n-C16:1) [cytosol] + 14 ps140 c Phosphatidylserine (ditetradecanoyl, n-C14:0) [cytosol] + 2 ps180 c Phosphatidylserine (dioctadecanoyl, n-C18:0) [cytosol] <-> 2 ps2_ST_p_Membrane phosphatidylserine mixture [periplasm]

298. atp c+h2o c+pa180 c→adp c+h c+pi c+pa180 p
   atp c ATP C10H12N5O13P3 [cytosol] + h2o c H2O H2O [cytosol] + pa180 c 1,2-dioctadecanoyl-sn-glycerol 3-phosphate [cytosol] -> pi c Phosphate [cytosol] + adp c ADP C10H12N5O10P2 [cytosol] + h c H+ [cytosol] + pa180 p 1,2-dioctadecanoyl-sn-glycerol 3-phosphate [periplasm]
   Genes: WP_014621430 or WP_014608084 or WP_011225561 or WP_014621923 or WP_014621922 or WP_014621319 or WP_011681019 or WP_002948640

299. h e+glx e→glx c+h c
   h e H+ [extracellular space] + glx e Glyoxylate [extracellular space] -> h c H+ [cytosol] + glx c Glyoxylate [cytosol]

300. atp c+h2o c+chol p→adp c+chol c+h c+pi c
   chol p Choline C5H14NO [periplasm] + atp c ATP C10H12N5O13P3 [cytosol] + h2o c H2O H2O [cytosol] -> pi c Phosphate [cytosol] + adp c ADP C10H12N5O10P2 [cytosol] + h c H+ [cytosol] + chol c Choline C5H14NO [cytosol]

301. 12dgr161 p→12dgr161 c
   12dgr161 p 1,2-Diacyl-sn-glycerol (dihexadec-9-enoyl, n-C16:1) [periplasm] -> 12dgr161 c 1,2-Diacyl-sn-glycerol (dihexadec-9-enoyl, n-C16:1) [cytosol]

302. 12dgr141 p→12dgr141 c
   12dgr141 p 1,2-Diacyl-sn-glycerol (ditetradec-7-enoyl, n-C14:1) [periplasm] -> 12dgr141 c 1,2-Diacyl-sn-glycerol (ditetradec-7-enoyl, n-C14:1) [cytosol]

303. glyc c⇌glyc e
   glyc c Glycerol [cytosol] <-> glyc e Glycerol [extracellular space]
   Genes: WP_002951781

304. atp c+h2o c+ala L asp L e→adp c+h c+pi c+ala L asp L c
   atp c ATP C10H12N5O13P3 [cytosol] + h2o c H2O H2O [cytosol] + ala L asp L e Ala L asp L C7H11N2O5 [extracellular space] -> pi c Phosphate [cytosol] + adp c ADP C10H12N5O10P2 [cytosol] + h c H+ [cytosol] + ala L asp L c Ala L asp L C7H11N2O5 [cytosol]

305. h e+xan e→h c+xan c
   h e H+ [extracellular space] + xan e Xanthine [extracellular space] -> h c H+ [cytosol] + xan c Xanthine [cytosol]
   Genes: WP_011680858

306. ump_e⇌
   ump e UMP C9H11N2O9P [extracellular space] -> ump_e_UMP C9H11N2O9P_C9H11N2O9P [outside]

307. 2hxmp_e⇌
   2hxmp e 2 Hydroxymethyl phenol C7H8O2 [extracellular space] -> 2hxmp_e_2 Hydroxymethyl phenol C7H8O2_C7H8O2 [outside]

308. atp c+h2o c+isetac p→adp c+h c+isetac c+pi c
   isetac p Isethionic acid [periplasm] + atp c ATP C10H12N5O13P3 [cytosol] + h2o c H2O H2O [cytosol] -> pi c Phosphate [cytosol] + adp c ADP C10H12N5O10P2 [cytosol] + h c H+ [cytosol] + isetac c Isethionic acid [cytosol]

309. abt L e⇌
   abt L e L Arabinitol C5H12O5 [extracellular space] -> abt__L_e_L Arabinitol C5H12O5_C5H12O5 [outside]

310. quin p⇌quin c
   quin p Quinate [periplasm] <-> quin c Quinate [cytosol]

311. fe2_e⇌
   fe2 e Fe2+ mitochondria [extracellular space] <-> fe2_e_Fe2+ mitochondria_Fe [outside]

312. bilea_e⇌
   bilea e Bile acid C24H39O5 [extracellular space] -> bilea_e_Bile acid C24H39O5_C24H39O5 [outside]

313. atp c+h2o c+adocbl p→adocbl c+adp c+h c+pi c
   adocbl p Adenosylcobalamin [periplasm] + atp c ATP C10H12N5O13P3 [cytosol] + h2o c H2O H2O [cytosol] -> pi c Phosphate [cytosol] + adp c ADP C10H12N5O10P2 [cytosol] + h c H+ [cytosol] + adocbl c Adenosylcobalamin [cytosol]

314. 3amba_e⇌
   3amba e 3 aminobutanoic acid C4H9NO2 [extracellular space] -> 3amba_e_3 aminobutanoic acid C4H9NO2_C4H9NO2 [outside]

315. mops_e⇌
   mops e MOPS C7H14NO4S [extracellular space] -> mops_e_MOPS C7H14NO4S_C7H14NO4S [outside]

316. h2o_e⇌
   h2o e H2O H2O [extracellular space] <-> h2o_e_H2O H2O_H2O [outside]

317. h e+melib e→h c+melib c
   melib e Melibiose C12H22O11 [extracellular space] + h e H+ [extracellular space] -> h c H+ [cytosol] + melib c Melibiose C12H22O11 [cytosol]

318. urate_e⇌
   urate e Urate C5H4N4O3 [extracellular space] <-> urate_e_Urate C5H4N4O3_C5H4N4O3 [outside]

319. atp c+h2o c+fe3hox p→adp c+fe3hox c+h c+pi c
   fe3hox p Fe(III)hydroxamate [periplasm] + atp c ATP C10H12N5O13P3 [cytosol] + h2o c H2O H2O [cytosol] -> pi c Phosphate [cytosol] + adp c ADP C10H12N5O10P2 [cytosol] + h c H+ [cytosol] + fe3hox c Fe(III)hydroxamate [cytosol]

320. h e+k e→h c+k c
   h e H+ [extracellular space] + k e Potassium [extracellular space] -> h c H+ [cytosol] + k c Potassium [cytosol]

321. salcn_e⇌
   salcn e Salicin C13H18O7 [extracellular space] -> salcn_e_Salicin C13H18O7_C13H18O7 [outside]

322. thym_e⇌
   thym e Thymine C5H6N2O2 [extracellular space] -> thym_e_Thymine C5H6N2O2_C5H6N2O2 [outside]

323. ala L p+na1 p→ala L c+na1 c
   ala L p L-Alanine [periplasm] + na1 p Sodium [periplasm] -> na1 c Sodium [cytosol] + ala L c L-Alanine [cytosol]
   Genes: WP_014621564

324. h e+3pg e→3pg c+h c
   h e H+ [extracellular space] + 3pg e 3-Phospho-D-glycerate [extracellular space] -> h c H+ [cytosol] + 3pg c 3-Phospho-D-glycerate [cytosol]

325. man1p_e⇌
   man1p e D-Mannose 1-phosphate [extracellular space] -> man1p_e_D-Mannose 1-phosphate_C6H11O9P [outside]

326. madg_e⇌
   madg e Alpha Methyl D glucoside C7H14O6 [extracellular space] -> madg_e_Alpha Methyl D glucoside C7H14O6_C7H14O6 [outside]

327. r5p_e⇌
   r5p e Alpha-D-Ribose 5-phosphate [extracellular space] -> r5p_e_Alpha-D-Ribose 5-phosphate_C5H9O8P [outside]

328. atp c+h2o c+pa140 c→adp c+h c+pi c+pa140 p
   pa140 c 1,2-ditetradecanoyl-sn-glycerol 3-phosphate [cytosol] + atp c ATP C10H12N5O13P3 [cytosol] + h2o c H2O H2O [cytosol] -> pi c Phosphate [cytosol] + adp c ADP C10H12N5O10P2 [cytosol] + h c H+ [cytosol] + pa140 p 1,2-ditetradecanoyl-sn-glycerol 3-phosphate [periplasm]
   Genes: WP_014621430 or WP_014608084 or WP_011225561 or WP_014621923 or WP_014621922 or WP_014621319 or WP_011681019 or WP_002948640

329. eca4colipa p→eca4colipa e
   eca4colipa p (enterobacterial common antigen)x4 core oligosaccharide lipid A [periplasm] -> eca4colipa e (enterobacterial common antigen)x4 core oligosaccharide lipid A [extracellular space]

330. eca4colipa_e⇌
   eca4colipa e (enterobacterial common antigen)x4 core oligosaccharide lipid A [extracellular space] -> eca4colipa_e_(enterobacterial common antigen)x4 core oligosaccharide lipid A_C272H447N14O160P4 [outside]

331. atp c+h2o c+gly glu L e→adp c+h c+pi c+gly glu L c
   gly_glu__L_e_Gly glu L C7H11N2O5 [extracellular space] + atp c ATP C10H12N5O13P3 [cytosol] + h2o c H2O H2O [cytosol] -> pi c Phosphate [cytosol] + adp c ADP C10H12N5O10P2 [cytosol] + h c H+ [cytosol] + gly glu L c Gly glu L C7H11N2O5 [cytosol]

332. atp c+h2o c+fe3dhbzs3 p→adp c+h c+pi c+fe3dhbzs3 c
   fe3dhbzs3 p 2-3-dihydroxybenzoylserine trimer-Fe-III [periplasm] + atp c ATP C10H12N5O13P3 [cytosol] + h2o c H2O H2O [cytosol] -> pi c Phosphate [cytosol] + adp c ADP C10H12N5O10P2 [cytosol] + h c H+ [cytosol] + fe3dhbzs3 c 2-3-dihydroxybenzoylserine trimer-Fe-III [cytosol]

333. atp c+h2o c+feroxBfe p→adp c+h c+pi c+feroxBfe c
   feroxBfe p Ferrioxamine-B-fe [periplasm] + atp c ATP C10H12N5O13P3 [cytosol] + h2o c H2O H2O [cytosol] -> pi c Phosphate [cytosol] + adp c ADP C10H12N5O10P2 [cytosol] + h c H+ [cytosol] + feroxBfe c Ferrioxamine-B-fe [cytosol]

334. atp c+h2o c+feenter p→adp c+feenter c+h c+pi c, EC 3.6.3.34
   feenter p Fe-enterobactin [periplasm] + atp c ATP C10H12N5O13P3 [cytosol] + h2o c H2O H2O [cytosol] -> feenter c Fe-enterobactin [cytosol] + pi c Phosphate [cytosol] + adp c ADP C10H12N5O10P2 [cytosol] + h c H+ [cytosol]

335. 3ntym_e⇌
   3ntym e 3 Nitrotyramine C8H15N2 [extracellular space] -> 3ntym_e_3 Nitrotyramine C8H15N2_C8H15N2 [outside]

336. atp c+h2o c+thr L p→adp c+h c+pi c+thr L c
   thr L p L-Threonine [periplasm] + atp c ATP C10H12N5O13P3 [cytosol] + h2o c H2O H2O [cytosol] -> pi c Phosphate [cytosol] + adp c ADP C10H12N5O10P2 [cytosol] + thr L c L-Threonine [cytosol] + h c H+ [cytosol]

337. atp c+h2o c+fe3dhbzs p→adp c+fe3dhbzs c+h c+pi c
   fe3dhbzs p Ferric 2,3-dihydroxybenzoylserine [periplasm] + atp c ATP C10H12N5O13P3 [cytosol] + h2o c H2O H2O [cytosol] -> pi c Phosphate [cytosol] + adp c ADP C10H12N5O10P2 [cytosol] + h c H+ [cytosol] + fe3dhbzs c Ferric 2,3-dihydroxybenzoylserine [cytosol]

338. subtilisin_e⇌
   subtilisin e Mature Bacillus subtilis subtilisin C1588H2486N436O518S6 [extracellular space] -> subtilisin_e_Mature Bacillus subtilis subtilisin C1588H2486N436O518S6_C1588H2486N436O518S6 [outside]